ecModel_batch (SysBioChalmers/EnzymeConstrained_humanModels): Formation and hydrolysis of cholesterol esters
Organism: Homo sapiens
132 reactions and 2 genes.

- cholesterol-ester-myrist [lysosome] + H2O [lysosome] + 6.7022e-07 prot_P38571 [extracellular] → cholesterol [lysosome] + H+ [lysosome] + myristic acid [lysosome]. (No1), encoded by LIPA.
- cholesterol-ester-palm [lysosome] + H2O [lysosome] + 6.7022e-07 prot_P38571 [extracellular] → cholesterol [lysosome] + H+ [lysosome] + palmitate [lysosome]. (No1), encoded by LIPA.
- cholesterol-ester-palmn [lysosome] + H2O [lysosome] + 6.7022e-07 prot_P38571 [extracellular] → cholesterol [lysosome] + H+ [lysosome] + palmitolate [lysosome]. (No1), encoded by LIPA.
- cholesterol-ester-stea [lysosome] + H2O [lysosome] + 6.7022e-07 prot_P38571 [extracellular] → cholesterol [lysosome] + H+ [lysosome] + stearate [lysosome]. (No1), encoded by LIPA.
- cholesterol-ester-ol [lysosome] + H2O [lysosome] + 6.7022e-07 prot_P38571 [extracellular] → cholesterol [lysosome] + H+ [lysosome] + oleate [lysosome]. (No1), encoded by LIPA.
- cholesterol-ester-cis-vac [lysosome] + H2O [lysosome] + 6.7022e-07 prot_P38571 [extracellular] → cholesterol [lysosome] + cis-vaccenic acid [lysosome] + H+ [lysosome]. (No1), encoded by LIPA.
- cholesterol-ester-linolen [lysosome] + H2O [lysosome] + 6.7022e-07 prot_P38571 [extracellular] → cholesterol [lysosome] + H+ [lysosome] + linolenate [lysosome]. (No1), encoded by LIPA.
- cholesterol-ester-6,9,12,15-octa [lysosome] + H2O [lysosome] + 6.7022e-07 prot_P38571 [extracellular] → cholesterol [lysosome] + H+ [lysosome] + stearidonic acid [lysosome]. (No1), encoded by LIPA.
- cholesterol-ester-8,11,14,17-eico [lysosome] + H2O [lysosome] + 6.7022e-07 prot_P38571 [extracellular] → cholesterol [lysosome] + H+ [lysosome] + omega-3-arachidonic acid [lysosome]. (No1), encoded by LIPA.
- cholesterol-ester-5,8,11,14,17-eico [lysosome] + H2O [lysosome] + 6.7022e-07 prot_P38571 [extracellular] → cholesterol [lysosome] + EPA [lysosome] + H+ [lysosome]. (No1), encoded by LIPA.
- cholesterol-ester-7,10,13,16,19-docosa [lysosome] + H2O [lysosome] + 6.7022e-07 prot_P38571 [extracellular] → cholesterol [lysosome] + DPA [lysosome] + H+ [lysosome]. (No1), encoded by LIPA.
- cholesterol-ester-4,7,10,13,16,19-doco [lysosome] + H2O [lysosome] + 6.7022e-07 prot_P38571 [extracellular] → cholesterol [lysosome] + DHA [lysosome] + H+ [lysosome]. (No1), encoded by LIPA.
- cholesterol-ester-lin [lysosome] + H2O [lysosome] + 6.7022e-07 prot_P38571 [extracellular] → cholesterol [lysosome] + H+ [lysosome] + linoleate [lysosome]. (No1), encoded by LIPA.
- cholesterol-ester-gamma-lin [lysosome] + H2O [lysosome] + 6.7022e-07 prot_P38571 [extracellular] → cholesterol [lysosome] + gamma-linolenate [lysosome] + H+ [lysosome]. (No1), encoded by LIPA.
- cholesterol-ester-dihomo-gamma [lysosome] + H2O [lysosome] + 6.7022e-07 prot_P38571 [extracellular] → cholesterol [lysosome] + dihomo-gamma-linolenate [lysosome] + H+ [lysosome]. (No1), encoded by LIPA.
- cholesterol-ester-arach [lysosome] + H2O [lysosome] + 6.7022e-07 prot_P38571 [extracellular] → arachidonate [lysosome] + cholesterol [lysosome] + H+ [lysosome]. (No1), encoded by LIPA.
- cholesterol-ester-7,10,13,16-docosa [lysosome] + H2O [lysosome] + 6.7022e-07 prot_P38571 [extracellular] → adrenic acid [lysosome] + cholesterol [lysosome] + H+ [lysosome]. (No1), encoded by LIPA.
- cholesterol-ester-4,7,10,13,16-docosa [lysosome] + H2O [lysosome] + 6.7022e-07 prot_P38571 [extracellular] → (4Z,7Z,10Z,13Z,16Z)-DPA [lysosome] + cholesterol [lysosome] + H+ [lysosome]. (No1), encoded by LIPA.
- cholesterol [endoplasmic reticulum] + lauroyl-CoA [endoplasmic reticulum] + 2.69e-08 prot_P35610 [extracellular] → cholesterol-ester-laur [endoplasmic reticulum] + CoA [endoplasmic reticulum]. (No1), encoded by SOAT1.
- cholesterol-ester-laur [endoplasmic reticulum] + H2O [endoplasmic reticulum] + 6.7022e-07 prot_P38571 [extracellular] → cholesterol [endoplasmic reticulum] + H+ [endoplasmic reticulum] + lauric acid [endoplasmic reticulum]. (No1), encoded by LIPA.
- cholesterol [endoplasmic reticulum] + tridecanoyl-CoA [endoplasmic reticulum] + 2.69e-08 prot_P35610 [extracellular] → cholesterol-ester-tridec [endoplasmic reticulum] + CoA [endoplasmic reticulum]. (No1), encoded by SOAT1.
- cholesterol-ester-tridec [endoplasmic reticulum] + H2O [endoplasmic reticulum] + 6.7022e-07 prot_P38571 [extracellular] → cholesterol [endoplasmic reticulum] + H+ [endoplasmic reticulum] + tridecylic acid [endoplasmic reticulum]. (No1), encoded by LIPA.
- cholesterol [endoplasmic reticulum] + myristoyl-CoA [endoplasmic reticulum] + 2.69e-08 prot_P35610 [extracellular] → cholesterol-ester-myrist [endoplasmic reticulum] + CoA [endoplasmic reticulum]. (No1), encoded by SOAT1.
- cholesterol-ester-myrist [endoplasmic reticulum] + H2O [endoplasmic reticulum] + 6.7022e-07 prot_P38571 [extracellular] → cholesterol [endoplasmic reticulum] + H+ [endoplasmic reticulum] + myristic acid [endoplasmic reticulum]. (No1), encoded by LIPA.
- (9E)-tetradecenoyl-CoA [endoplasmic reticulum] + cholesterol [endoplasmic reticulum] + 2.69e-08 prot_P35610 [extracellular] → cholesterol-ester-9-tetrade [endoplasmic reticulum] + CoA [endoplasmic reticulum]. (No1), encoded by SOAT1.
- cholesterol-ester-9-tetrade [endoplasmic reticulum] + H2O [endoplasmic reticulum] + 6.7022e-07 prot_P38571 [extracellular] → (9E)-tetradecenoic acid [endoplasmic reticulum] + cholesterol [endoplasmic reticulum] + H+ [endoplasmic reticulum]. (No1), encoded by LIPA.
- (7Z)-tetradecenoyl-CoA [endoplasmic reticulum] + cholesterol [endoplasmic reticulum] + 2.69e-08 prot_P35610 [extracellular] → cholesterol-ester-7-tetrade [endoplasmic reticulum] + CoA [endoplasmic reticulum]. (No1), encoded by SOAT1.
- cholesterol-ester-7-tetrade [endoplasmic reticulum] + H2O [endoplasmic reticulum] + 6.7022e-07 prot_P38571 [extracellular] → (7Z)-tetradecenoic acid [endoplasmic reticulum] + cholesterol [endoplasmic reticulum] + H+ [endoplasmic reticulum]. (No1), encoded by LIPA.
- 5-tetradecenoyl-CoA [endoplasmic reticulum] + cholesterol [endoplasmic reticulum] + 2.69e-08 prot_P35610 [extracellular] → cholesterol-ester-5-tetra [endoplasmic reticulum] + CoA [endoplasmic reticulum]. (No1), encoded by SOAT1.
- cholesterol-ester-5-tetra [endoplasmic reticulum] + H2O [endoplasmic reticulum] + 6.7022e-07 prot_P38571 [extracellular] → cholesterol [endoplasmic reticulum] + H+ [endoplasmic reticulum] + physeteric acid [endoplasmic reticulum]. (No1), encoded by LIPA.
- cholesterol [endoplasmic reticulum] + pentadecanoyl-CoA [endoplasmic reticulum] + 2.69e-08 prot_P35610 [extracellular] → cholesterol-ester-penta [endoplasmic reticulum] + CoA [endoplasmic reticulum]. (No1), encoded by SOAT1.
- cholesterol-ester-penta [endoplasmic reticulum] + H2O [endoplasmic reticulum] + 6.7022e-07 prot_P38571 [extracellular] → cholesterol [endoplasmic reticulum] + H+ [endoplasmic reticulum] + pentadecylic acid [endoplasmic reticulum]. (No1), encoded by LIPA.
- cholesterol [endoplasmic reticulum] + palmitoyl-CoA [endoplasmic reticulum] + 2.69e-08 prot_P35610 [extracellular] → cholesterol-ester-palm [endoplasmic reticulum] + CoA [endoplasmic reticulum]. (No1), encoded by SOAT1.
- cholesterol-ester-palm [endoplasmic reticulum] + H2O [endoplasmic reticulum] + 6.7022e-07 prot_P38571 [extracellular] → cholesterol [endoplasmic reticulum] + H+ [endoplasmic reticulum] + palmitate [endoplasmic reticulum]. (No1), encoded by LIPA.
- 7-hexadecenoyl-CoA [endoplasmic reticulum] + cholesterol [endoplasmic reticulum] + 2.69e-08 prot_P35610 [extracellular] → cholesterol-ester-7-hexa [endoplasmic reticulum] + CoA [endoplasmic reticulum]. (No1), encoded by SOAT1.
- cholesterol-ester-7-hexa [endoplasmic reticulum] + H2O [endoplasmic reticulum] + 6.7022e-07 prot_P38571 [extracellular] → 7-palmitoleic acid [endoplasmic reticulum] + cholesterol [endoplasmic reticulum] + H+ [endoplasmic reticulum]. (No1), encoded by LIPA.
- cholesterol [endoplasmic reticulum] + palmitoleoyl-CoA [endoplasmic reticulum] + 2.69e-08 prot_P35610 [extracellular] → cholesterol-ester-palmn [endoplasmic reticulum] + CoA [endoplasmic reticulum]. (No1), encoded by SOAT1.
- cholesterol-ester-palmn [endoplasmic reticulum] + H2O [endoplasmic reticulum] + 6.7022e-07 prot_P38571 [extracellular] → cholesterol [endoplasmic reticulum] + H+ [endoplasmic reticulum] + palmitolate [endoplasmic reticulum]. (No1), encoded by LIPA.
- cholesterol [endoplasmic reticulum] + heptadecanoyl-CoA [endoplasmic reticulum] + 2.69e-08 prot_P35610 [extracellular] → cholesterol-ester-hepta [endoplasmic reticulum] + CoA [endoplasmic reticulum]. (No1), encoded by SOAT1.
- cholesterol-ester-hepta [endoplasmic reticulum] + H2O [endoplasmic reticulum] + 6.7022e-07 prot_P38571 [extracellular] → cholesterol [endoplasmic reticulum] + H+ [endoplasmic reticulum] + margaric acid [endoplasmic reticulum]. (No1), encoded by LIPA.
- (10Z)-heptadecenoyl-CoA [endoplasmic reticulum] + cholesterol [endoplasmic reticulum] + 2.69e-08 prot_P35610 [extracellular] → cholesterol-ester-10-hepta [endoplasmic reticulum] + CoA [endoplasmic reticulum]. (No1), encoded by SOAT1.
- cholesterol-ester-10-hepta [endoplasmic reticulum] + H2O [endoplasmic reticulum] + 6.7022e-07 prot_P38571 [extracellular] → (10Z)-heptadecenoic acid [endoplasmic reticulum] + cholesterol [endoplasmic reticulum] + H+ [endoplasmic reticulum]. (No1), encoded by LIPA.
- 9-heptadecenoyl-CoA [endoplasmic reticulum] + cholesterol [endoplasmic reticulum] + 2.69e-08 prot_P35610 [extracellular] → cholesterol-ester-9-heptade [endoplasmic reticulum] + CoA [endoplasmic reticulum]. (No1), encoded by SOAT1.
- cholesterol-ester-9-heptade [endoplasmic reticulum] + H2O [endoplasmic reticulum] + 6.7022e-07 prot_P38571 [extracellular] → 9-heptadecylenic acid [endoplasmic reticulum] + cholesterol [endoplasmic reticulum] + H+ [endoplasmic reticulum]. (No1), encoded by LIPA.
- cholesterol [endoplasmic reticulum] + stearoyl-CoA [endoplasmic reticulum] + 2.69e-08 prot_P35610 [extracellular] → cholesterol-ester-stea [endoplasmic reticulum] + CoA [endoplasmic reticulum]. (No1), encoded by SOAT1.
- cholesterol-ester-stea [endoplasmic reticulum] + H2O [endoplasmic reticulum] + 6.7022e-07 prot_P38571 [extracellular] → cholesterol [endoplasmic reticulum] + H+ [endoplasmic reticulum] + stearate [endoplasmic reticulum]. (No1), encoded by LIPA.
- (13Z)-octadecenoyl-CoA [endoplasmic reticulum] + cholesterol [endoplasmic reticulum] + 2.69e-08 prot_P35610 [extracellular] → cholesterol-ester-13-octade [endoplasmic reticulum] + CoA [endoplasmic reticulum]. (No1), encoded by SOAT1.
- cholesterol-ester-13-octade [endoplasmic reticulum] + H2O [endoplasmic reticulum] + 6.7022e-07 prot_P38571 [extracellular] → (13Z)-octadecenoic acid [endoplasmic reticulum] + cholesterol [endoplasmic reticulum] + H+ [endoplasmic reticulum]. (No1), encoded by LIPA.
- cholesterol [endoplasmic reticulum] + cis-vaccenoyl-CoA [endoplasmic reticulum] + 2.69e-08 prot_P35610 [extracellular] → cholesterol-ester-cis-vac [endoplasmic reticulum] + CoA [endoplasmic reticulum]. (No1), encoded by SOAT1.
- cholesterol-ester-cis-vac [endoplasmic reticulum] + H2O [endoplasmic reticulum] + 6.7022e-07 prot_P38571 [extracellular] → cholesterol [endoplasmic reticulum] + cis-vaccenic acid [endoplasmic reticulum] + H+ [endoplasmic reticulum]. (No1), encoded by LIPA.
- cholesterol [endoplasmic reticulum] + oleoyl-CoA [endoplasmic reticulum] + 2.69e-08 prot_P35610 [extracellular] → cholesterol-ester-ol [endoplasmic reticulum] + CoA [endoplasmic reticulum]. (No1), encoded by SOAT1.
- cholesterol-ester-ol [endoplasmic reticulum] + H2O [endoplasmic reticulum] + 6.7022e-07 prot_P38571 [extracellular] → cholesterol [endoplasmic reticulum] + H+ [endoplasmic reticulum] + oleate [endoplasmic reticulum]. (No1), encoded by LIPA.
- (9E)-octadecenoyl-CoA [endoplasmic reticulum] + cholesterol [endoplasmic reticulum] + 2.69e-08 prot_P35610 [extracellular] → cholesterol-ester-9-octa [endoplasmic reticulum] + CoA [endoplasmic reticulum]. (No1), encoded by SOAT1.
- cholesterol-ester-9-octa [endoplasmic reticulum] + H2O [endoplasmic reticulum] + 6.7022e-07 prot_P38571 [extracellular] → cholesterol [endoplasmic reticulum] + elaidate [endoplasmic reticulum] + H+ [endoplasmic reticulum]. (No1), encoded by LIPA.
- (7Z)-octadecenoyl-CoA [endoplasmic reticulum] + cholesterol [endoplasmic reticulum] + 2.69e-08 prot_P35610 [extracellular] → cholesterol-ester-7-octade [endoplasmic reticulum] + CoA [endoplasmic reticulum]. (No1), encoded by SOAT1.
- (6Z,9Z)-octadecadienoyl-CoA [endoplasmic reticulum] + cholesterol [endoplasmic reticulum] + 2.69e-08 prot_P35610 [extracellular] → cholesterol-ester-6,9-octa [endoplasmic reticulum] + CoA [endoplasmic reticulum]. (No1), encoded by SOAT1.
- cholesterol-ester-6,9-octa [endoplasmic reticulum] + H2O [endoplasmic reticulum] + 6.7022e-07 prot_P38571 [extracellular] → (6Z,9Z)-octadecadienoic acid [endoplasmic reticulum] + cholesterol [endoplasmic reticulum] + H+ [endoplasmic reticulum]. (No1), encoded by LIPA.
- cholesterol [endoplasmic reticulum] + nonadecanoyl-CoA [endoplasmic reticulum] + 2.69e-08 prot_P35610 [extracellular] → cholesterol-ester-nanode [endoplasmic reticulum] + CoA [endoplasmic reticulum]. (No1), encoded by SOAT1.
- cholesterol-ester-nanode [endoplasmic reticulum] + H2O [endoplasmic reticulum] + 6.7022e-07 prot_P38571 [extracellular] → cholesterol [endoplasmic reticulum] + H+ [endoplasmic reticulum] + nonadecylic acid [endoplasmic reticulum]. (No1), encoded by LIPA.
- cholesterol [endoplasmic reticulum] + eicosanoyl-CoA [endoplasmic reticulum] + 2.69e-08 prot_P35610 [extracellular] → cholesterol-ester-eico [endoplasmic reticulum] + CoA [endoplasmic reticulum]. (No1), encoded by SOAT1.
- cholesterol-ester-eico [endoplasmic reticulum] + H2O [endoplasmic reticulum] + 6.7022e-07 prot_P38571 [extracellular] → cholesterol [endoplasmic reticulum] + eicosanoate [endoplasmic reticulum] + H+ [endoplasmic reticulum]. (No1), encoded by LIPA.
- (13Z)-eicosenoyl-CoA [endoplasmic reticulum] + cholesterol [endoplasmic reticulum] + 2.69e-08 prot_P35610 [extracellular] → cholesterol-ester-13-eicose [endoplasmic reticulum] + CoA [endoplasmic reticulum]. (No1), encoded by SOAT1.
- cholesterol-ester-13-eicose [endoplasmic reticulum] + H2O [endoplasmic reticulum] + 6.7022e-07 prot_P38571 [extracellular] → (13Z)-eicosenoic acid [endoplasmic reticulum] + cholesterol [endoplasmic reticulum] + H+ [endoplasmic reticulum]. (No1), encoded by LIPA.
- (11Z)-eicosenoyl-CoA [endoplasmic reticulum] + cholesterol [endoplasmic reticulum] + 2.69e-08 prot_P35610 [extracellular] → cholesterol-ester-11-eico [endoplasmic reticulum] + CoA [endoplasmic reticulum]. (No1), encoded by SOAT1.
- cholesterol-ester-11-eico [endoplasmic reticulum] + H2O [endoplasmic reticulum] + 6.7022e-07 prot_P38571 [extracellular] → cholesterol [endoplasmic reticulum] + cis-gondoic acid [endoplasmic reticulum] + H+ [endoplasmic reticulum]. (No1), encoded by LIPA.
- 9-eicosenoyl-CoA [endoplasmic reticulum] + cholesterol [endoplasmic reticulum] + 2.69e-08 prot_P35610 [extracellular] → cholesterol-ester-9-eicose [endoplasmic reticulum] + CoA [endoplasmic reticulum]. (No1), encoded by SOAT1.
- cholesterol-ester-9-eicose [endoplasmic reticulum] + H2O [endoplasmic reticulum] + 6.7022e-07 prot_P38571 [extracellular] → 9-eicosenoic acid [endoplasmic reticulum] + cholesterol [endoplasmic reticulum] + H+ [endoplasmic reticulum]. (No1), encoded by LIPA.
- (8Z,11Z)-eicosadienoyl-CoA [endoplasmic reticulum] + cholesterol [endoplasmic reticulum] + 2.69e-08 prot_P35610 [extracellular] → cholesterol-ester-8,11-eico [endoplasmic reticulum] + CoA [endoplasmic reticulum]. (No1), encoded by SOAT1.
- cholesterol-ester-8,11-eico [endoplasmic reticulum] + H2O [endoplasmic reticulum] + 6.7022e-07 prot_P38571 [extracellular] → 8,11-eicosadienoic acid [endoplasmic reticulum] + cholesterol [endoplasmic reticulum] + H+ [endoplasmic reticulum]. (No1), encoded by LIPA.
- (5Z,8Z,11Z)-eicosatrienoyl-CoA [endoplasmic reticulum] + cholesterol [endoplasmic reticulum] + 2.69e-08 prot_P35610 [extracellular] → cholesterol-ester-5,8,11-eico [endoplasmic reticulum] + CoA [endoplasmic reticulum]. (No1), encoded by SOAT1.
- cholesterol-ester-5,8,11-eico [endoplasmic reticulum] + H2O [endoplasmic reticulum] + 6.7022e-07 prot_P38571 [extracellular] → cholesterol [endoplasmic reticulum] + H+ [endoplasmic reticulum] + mead acid [endoplasmic reticulum]. (No1), encoded by LIPA.
- cholesterol [endoplasmic reticulum] + heneicosanoyl-CoA [endoplasmic reticulum] + 2.69e-08 prot_P35610 [extracellular] → cholesterol-ester-heneico [endoplasmic reticulum] + CoA [endoplasmic reticulum]. (No1), encoded by SOAT1.
- cholesterol-ester-heneico [endoplasmic reticulum] + H2O [endoplasmic reticulum] + 6.7022e-07 prot_P38571 [extracellular] → cholesterol [endoplasmic reticulum] + H+ [endoplasmic reticulum] + henicosanoic acid [endoplasmic reticulum]. (No1), encoded by LIPA.
- cholesterol [endoplasmic reticulum] + docosanoyl-CoA [endoplasmic reticulum] + 2.69e-08 prot_P35610 [extracellular] → cholesterol-ester-docosa [endoplasmic reticulum] + CoA [endoplasmic reticulum]. (No1), encoded by SOAT1.
- cholesterol-ester-docosa [endoplasmic reticulum] + H2O [endoplasmic reticulum] + 6.7022e-07 prot_P38571 [extracellular] → behenic acid [endoplasmic reticulum] + cholesterol [endoplasmic reticulum] + H+ [endoplasmic reticulum]. (No1), encoded by LIPA.
- (13Z)-docosenoyl-CoA [endoplasmic reticulum] + cholesterol [endoplasmic reticulum] + 2.69e-08 prot_P35610 [extracellular] → cholesterol-ester-13-docose [endoplasmic reticulum] + CoA [endoplasmic reticulum]. (No1), encoded by SOAT1.
- cholesterol-ester-13-docose [endoplasmic reticulum] + H2O [endoplasmic reticulum] + 6.7022e-07 prot_P38571 [extracellular] → cholesterol [endoplasmic reticulum] + cis-erucic acid [endoplasmic reticulum] + H+ [endoplasmic reticulum]. (No1), encoded by LIPA.
- (11Z)-docosenoyl-CoA [endoplasmic reticulum] + cholesterol [endoplasmic reticulum] + 2.69e-08 prot_P35610 [extracellular] → cholesterol-ester-11-docose [endoplasmic reticulum] + CoA [endoplasmic reticulum]. (No1), encoded by SOAT1.
- cholesterol-ester-11-docose [endoplasmic reticulum] + H2O [endoplasmic reticulum] + 6.7022e-07 prot_P38571 [extracellular] → cholesterol [endoplasmic reticulum] + cis-cetoleic acid [endoplasmic reticulum] + H+ [endoplasmic reticulum]. (No1), encoded by LIPA.
- cholesterol [endoplasmic reticulum] + tricosanoyl-CoA [endoplasmic reticulum] + 2.69e-08 prot_P35610 [extracellular] → cholesterol-ester-trico [endoplasmic reticulum] + CoA [endoplasmic reticulum]. (No1), encoded by SOAT1.
- cholesterol-ester-trico [endoplasmic reticulum] + H2O [endoplasmic reticulum] + 6.7022e-07 prot_P38571 [extracellular] → cholesterol [endoplasmic reticulum] + H+ [endoplasmic reticulum] + tricosanoic acid [endoplasmic reticulum]. (No1), encoded by LIPA.
- cholesterol [endoplasmic reticulum] + tetracosanoyl-CoA [endoplasmic reticulum] + 2.69e-08 prot_P35610 [extracellular] → cholesterol-ester-tetraco [endoplasmic reticulum] + CoA [endoplasmic reticulum]. (No1), encoded by SOAT1.
- cholesterol-ester-tetraco [endoplasmic reticulum] + H2O [endoplasmic reticulum] + 6.7022e-07 prot_P38571 [extracellular] → cholesterol [endoplasmic reticulum] + H+ [endoplasmic reticulum] + lignocerate [endoplasmic reticulum]. (No1), encoded by LIPA.
- (15Z)-tetracosenoyl-CoA [endoplasmic reticulum] + cholesterol [endoplasmic reticulum] + 2.69e-08 prot_P35610 [extracellular] → cholesterol-ester-15-tetra [endoplasmic reticulum] + CoA [endoplasmic reticulum]. (No1), encoded by SOAT1.
- cholesterol-ester-15-tetra [endoplasmic reticulum] + H2O [endoplasmic reticulum] + 6.7022e-07 prot_P38571 [extracellular] → cholesterol [endoplasmic reticulum] + H+ [endoplasmic reticulum] + nervonic acid [endoplasmic reticulum]. (No1), encoded by LIPA.
- cholesterol [endoplasmic reticulum] + hexacosanoyl-CoA [endoplasmic reticulum] + 2.69e-08 prot_P35610 [extracellular] → cholesterol-ester-hexacosa [endoplasmic reticulum] + CoA [endoplasmic reticulum]. (No1), encoded by SOAT1.
- cholesterol-ester-hexacosa [endoplasmic reticulum] + H2O [endoplasmic reticulum] + 6.7022e-07 prot_P38571 [extracellular] → cerotic acid [endoplasmic reticulum] + cholesterol [endoplasmic reticulum] + H+ [endoplasmic reticulum]. (No1), encoded by LIPA.
- cholesterol [endoplasmic reticulum] + hexacosenoyl-CoA [endoplasmic reticulum] + 2.69e-08 prot_P35610 [extracellular] → cholesterol-ester-hexecose [endoplasmic reticulum] + CoA [endoplasmic reticulum]. (No1), encoded by SOAT1.
- cholesterol-ester-hexecose [endoplasmic reticulum] + H2O [endoplasmic reticulum] + 6.7022e-07 prot_P38571 [extracellular] → cholesterol [endoplasmic reticulum] + H+ [endoplasmic reticulum] + ximenic acid [endoplasmic reticulum]. (No1), encoded by LIPA.
- cholesterol [endoplasmic reticulum] + linolenoyl-CoA [endoplasmic reticulum] + 2.69e-08 prot_P35610 [extracellular] → cholesterol-ester-linolen [endoplasmic reticulum] + CoA [endoplasmic reticulum]. (No1), encoded by SOAT1.
- cholesterol-ester-linolen [endoplasmic reticulum] + H2O [endoplasmic reticulum] + 6.7022e-07 prot_P38571 [extracellular] → cholesterol [endoplasmic reticulum] + H+ [endoplasmic reticulum] + linolenate [endoplasmic reticulum]. (No1), encoded by LIPA.
- (6Z,9Z,12Z,15Z)-octadecatetraenoyl-CoA [endoplasmic reticulum] + cholesterol [endoplasmic reticulum] + 2.69e-08 prot_P35610 [extracellular] → cholesterol-ester-6,9,12,15-octa [endoplasmic reticulum] + CoA [endoplasmic reticulum]. (No1), encoded by SOAT1.
- cholesterol-ester-6,9,12,15-octa [endoplasmic reticulum] + H2O [endoplasmic reticulum] + 6.7022e-07 prot_P38571 [extracellular] → cholesterol [endoplasmic reticulum] + H+ [endoplasmic reticulum] + stearidonic acid [endoplasmic reticulum]. (No1), encoded by LIPA.
- (8Z,11Z,14Z,17Z)-eicosatetraenoyl-CoA [endoplasmic reticulum] + cholesterol [endoplasmic reticulum] + 2.69e-08 prot_P35610 [extracellular] → cholesterol-ester-8,11,14,17-eico [endoplasmic reticulum] + CoA [endoplasmic reticulum]. (No1), encoded by SOAT1.
- cholesterol-ester-8,11,14,17-eico [endoplasmic reticulum] + H2O [endoplasmic reticulum] + 6.7022e-07 prot_P38571 [extracellular] → cholesterol [endoplasmic reticulum] + H+ [endoplasmic reticulum] + omega-3-arachidonic acid [endoplasmic reticulum]. (No1), encoded by LIPA.
- (5Z,8Z,11Z,14Z,17Z)-eicosapentaenoyl-CoA [endoplasmic reticulum] + cholesterol [endoplasmic reticulum] + 2.69e-08 prot_P35610 [extracellular] → cholesterol-ester-5,8,11,14,17-eico [endoplasmic reticulum] + CoA [endoplasmic reticulum]. (No1), encoded by SOAT1.
- cholesterol-ester-5,8,11,14,17-eico [endoplasmic reticulum] + H2O [endoplasmic reticulum] + 6.7022e-07 prot_P38571 [extracellular] → cholesterol [endoplasmic reticulum] + EPA [endoplasmic reticulum] + H+ [endoplasmic reticulum]. (No1), encoded by LIPA.
- (7Z,10Z,13Z,16Z,19Z)-docosapentaenoyl-CoA [endoplasmic reticulum] + cholesterol [endoplasmic reticulum] + 2.69e-08 prot_P35610 [extracellular] → cholesterol-ester-7,10,13,16,19-docosa [endoplasmic reticulum] + CoA [endoplasmic reticulum]. (No1), encoded by SOAT1.
- cholesterol-ester-7,10,13,16,19-docosa [endoplasmic reticulum] + H2O [endoplasmic reticulum] + 6.7022e-07 prot_P38571 [extracellular] → cholesterol [endoplasmic reticulum] + DPA [endoplasmic reticulum] + H+ [endoplasmic reticulum]. (No1), encoded by LIPA.
- (9Z,12Z,15Z,18Z,21Z)-tetracosapentaenoyl-CoA [endoplasmic reticulum] + cholesterol [endoplasmic reticulum] + 2.69e-08 prot_P35610 [extracellular] → cholesterol-ester-9,12,15,18,21-tetra [endoplasmic reticulum] + CoA [endoplasmic reticulum]. (No1), encoded by SOAT1.
- cholesterol-ester-9,12,15,18,21-tetra [endoplasmic reticulum] + H2O [endoplasmic reticulum] + 6.7022e-07 prot_P38571 [extracellular] → (9Z,12Z,15Z,18Z,21Z)-TPA [endoplasmic reticulum] + cholesterol [endoplasmic reticulum] + H+ [endoplasmic reticulum]. (No1), encoded by LIPA.
- (6Z,9Z,12Z,15Z,18Z,21Z)-tetracosahexaenoyl-CoA [endoplasmic reticulum] + cholesterol [endoplasmic reticulum] + 2.69e-08 prot_P35610 [extracellular] → cholesterol-ester-6,9,12,15,18,21-tetra [endoplasmic reticulum] + CoA [endoplasmic reticulum]. (No1), encoded by SOAT1.
- cholesterol-ester-6,9,12,15,18,21-tetra [endoplasmic reticulum] + H2O [endoplasmic reticulum] + 6.7022e-07 prot_P38571 [extracellular] → (6Z,9Z,12Z,15Z,18Z,21Z)-THA [endoplasmic reticulum] + cholesterol [endoplasmic reticulum] + H+ [endoplasmic reticulum]. (No1), encoded by LIPA.
- (4Z,7Z,10Z,13Z,16Z,19Z)-docosahexaenoyl-CoA [endoplasmic reticulum] + cholesterol [endoplasmic reticulum] + 2.69e-08 prot_P35610 [extracellular] → cholesterol-ester-4,7,10,13,16,19-doco [endoplasmic reticulum] + CoA [endoplasmic reticulum]. (No1), encoded by SOAT1.
- cholesterol-ester-4,7,10,13,16,19-doco [endoplasmic reticulum] + H2O [endoplasmic reticulum] + 6.7022e-07 prot_P38571 [extracellular] → cholesterol [endoplasmic reticulum] + DHA [endoplasmic reticulum] + H+ [endoplasmic reticulum]. (No1), encoded by LIPA.
- (11Z,14Z,17Z)-eicosatrienoyl-CoA [endoplasmic reticulum] + cholesterol [endoplasmic reticulum] + 2.69e-08 prot_P35610 [extracellular] → cholesterol-ester-11,14,17-eico [endoplasmic reticulum] + CoA [endoplasmic reticulum]. (No1), encoded by SOAT1.
- cholesterol-ester-11,14,17-eico [endoplasmic reticulum] + H2O [endoplasmic reticulum] + 6.7022e-07 prot_P38571 [extracellular] → (11Z,14Z,17Z)-eicosatrienoic acid [endoplasmic reticulum] + cholesterol [endoplasmic reticulum] + H+ [endoplasmic reticulum]. (No1), encoded by LIPA.
- 13,16,19-docosatrienoyl-CoA [endoplasmic reticulum] + cholesterol [endoplasmic reticulum] + 2.69e-08 prot_P35610 [extracellular] → cholesterol-ester-13,16,19-doco [endoplasmic reticulum] + CoA [endoplasmic reticulum]. (No1), encoded by SOAT1.
- cholesterol-ester-13,16,19-doco [endoplasmic reticulum] + H2O [endoplasmic reticulum] + 6.7022e-07 prot_P38571 [extracellular] → 13,16,19-docosatrienoic acid [endoplasmic reticulum] + cholesterol [endoplasmic reticulum] + H+ [endoplasmic reticulum]. (No1), encoded by LIPA.
- 10,13,16,19-docosatetraenoyl-CoA [endoplasmic reticulum] + cholesterol [endoplasmic reticulum] + 2.69e-08 prot_P35610 [extracellular] → cholesterol-ester-10,13,16,19-docosa [endoplasmic reticulum] + CoA [endoplasmic reticulum]. (No1), encoded by SOAT1.
- 12,15,18,21-tetracosatetraenoyl-CoA [endoplasmic reticulum] + cholesterol [endoplasmic reticulum] + 2.69e-08 prot_P35610 [extracellular] → cholesterol-ester-12,15,18,21-tetracosa [endoplasmic reticulum] + CoA [endoplasmic reticulum]. (No1), encoded by SOAT1.
- cholesterol [endoplasmic reticulum] + linoleoyl-CoA [endoplasmic reticulum] + 2.69e-08 prot_P35610 [extracellular] → cholesterol-ester-lin [endoplasmic reticulum] + CoA [endoplasmic reticulum]. (No1), encoded by SOAT1.
- cholesterol-ester-lin [endoplasmic reticulum] + H2O [endoplasmic reticulum] + 6.7022e-07 prot_P38571 [extracellular] → cholesterol [endoplasmic reticulum] + H+ [endoplasmic reticulum] + linoleate [endoplasmic reticulum]. (No1), encoded by LIPA.
- cholesterol [endoplasmic reticulum] + gamma-linolenoyl-CoA [endoplasmic reticulum] + 2.69e-08 prot_P35610 [extracellular] → cholesterol-ester-gamma-lin [endoplasmic reticulum] + CoA [endoplasmic reticulum]. (No1), encoded by SOAT1.
- cholesterol-ester-gamma-lin [endoplasmic reticulum] + H2O [endoplasmic reticulum] + 6.7022e-07 prot_P38571 [extracellular] → cholesterol [endoplasmic reticulum] + gamma-linolenate [endoplasmic reticulum] + H+ [endoplasmic reticulum]. (No1), encoded by LIPA.
- cholesterol [endoplasmic reticulum] + dihomo-gamma-linolenoyl-CoA [endoplasmic reticulum] + 2.69e-08 prot_P35610 [extracellular] → cholesterol-ester-dihomo-gamma [endoplasmic reticulum] + CoA [endoplasmic reticulum]. (No1), encoded by SOAT1.
- cholesterol-ester-dihomo-gamma [endoplasmic reticulum] + H2O [endoplasmic reticulum] + 6.7022e-07 prot_P38571 [extracellular] → cholesterol [endoplasmic reticulum] + dihomo-gamma-linolenate [endoplasmic reticulum] + H+ [endoplasmic reticulum]. (No1), encoded by LIPA.
- arachidonyl-CoA [endoplasmic reticulum] + cholesterol [endoplasmic reticulum] + 2.69e-08 prot_P35610 [extracellular] → cholesterol-ester-arach [endoplasmic reticulum] + CoA [endoplasmic reticulum]. (No1), encoded by SOAT1.
- cholesterol-ester-arach [endoplasmic reticulum] + H2O [endoplasmic reticulum] + 6.7022e-07 prot_P38571 [extracellular] → arachidonate [endoplasmic reticulum] + cholesterol [endoplasmic reticulum] + H+ [endoplasmic reticulum]. (No1), encoded by LIPA.
- (7Z,10Z,13Z,16Z)-docosatetraenoyl-CoA [endoplasmic reticulum] + cholesterol [endoplasmic reticulum] + 2.69e-08 prot_P35610 [extracellular] → cholesterol-ester-7,10,13,16-docosa [endoplasmic reticulum] + CoA [endoplasmic reticulum]. (No1), encoded by SOAT1.
- cholesterol-ester-7,10,13,16-docosa [endoplasmic reticulum] + H2O [endoplasmic reticulum] + 6.7022e-07 prot_P38571 [extracellular] → adrenic acid [endoplasmic reticulum] + cholesterol [endoplasmic reticulum] + H+ [endoplasmic reticulum]. (No1), encoded by LIPA.
- (9Z,12Z,15Z,18Z)-tetracosatetraenoyl-CoA [endoplasmic reticulum] + cholesterol [endoplasmic reticulum] + 2.69e-08 prot_P35610 [extracellular] → cholesterol-ester-9,12,15,18-tetraco [endoplasmic reticulum] + CoA [endoplasmic reticulum]. (No1), encoded by SOAT1.
- cholesterol-ester-9,12,15,18-tetraco [endoplasmic reticulum] + H2O [endoplasmic reticulum] + 6.7022e-07 prot_P38571 [extracellular] → (9Z,12Z,15Z,18Z)-TTA [endoplasmic reticulum] + cholesterol [endoplasmic reticulum] + H+ [endoplasmic reticulum]. (No1), encoded by LIPA.
- (6Z,9Z,12Z,15Z,18Z)-tetracosapentaenoyl-CoA [endoplasmic reticulum] + cholesterol [endoplasmic reticulum] + 2.69e-08 prot_P35610 [extracellular] → cholesterol-ester-6,9,12,15,18-tetraco [endoplasmic reticulum] + CoA [endoplasmic reticulum]. (No1), encoded by SOAT1.
- cholesterol-ester-6,9,12,15,18-tetraco [endoplasmic reticulum] + H2O [endoplasmic reticulum] + 6.7022e-07 prot_P38571 [extracellular] → (6Z,9Z,12Z,15Z,18Z)-TPA [endoplasmic reticulum] + cholesterol [endoplasmic reticulum] + H+ [endoplasmic reticulum]. (No1), encoded by LIPA.
- (4Z,7Z,10Z,13Z,16Z)-docosapentaenoyl-CoA [endoplasmic reticulum] + cholesterol [endoplasmic reticulum] + 2.69e-08 prot_P35610 [extracellular] → cholesterol-ester-4,7,10,13,16-docosa [endoplasmic reticulum] + CoA [endoplasmic reticulum]. (No1), encoded by SOAT1.
- cholesterol-ester-4,7,10,13,16-docosa [endoplasmic reticulum] + H2O [endoplasmic reticulum] + 6.7022e-07 prot_P38571 [extracellular] → (4Z,7Z,10Z,13Z,16Z)-DPA [endoplasmic reticulum] + cholesterol [endoplasmic reticulum] + H+ [endoplasmic reticulum]. (No1), encoded by LIPA.
- (11Z,14Z)-eicosadienoyl-CoA [endoplasmic reticulum] + cholesterol [endoplasmic reticulum] + 2.69e-08 prot_P35610 [extracellular] → cholesterol-ester-11,14-eicosa [endoplasmic reticulum] + CoA [endoplasmic reticulum]. (No1), encoded by SOAT1.
- cholesterol-ester-11,14-eicosa [endoplasmic reticulum] + H2O [endoplasmic reticulum] + 6.7022e-07 prot_P38571 [extracellular] → (11Z,14Z)-eicosadienoic acid [endoplasmic reticulum] + cholesterol [endoplasmic reticulum] + H+ [endoplasmic reticulum]. (No1), encoded by LIPA.
- (13Z,16Z)-docosadienoyl-CoA [endoplasmic reticulum] + cholesterol [endoplasmic reticulum] + 2.69e-08 prot_P35610 [extracellular] → cholesterol-ester-13,16-docosa [endoplasmic reticulum] + CoA [endoplasmic reticulum]. (No1), encoded by SOAT1.
- cholesterol-ester-13,16-docosa [endoplasmic reticulum] + H2O [endoplasmic reticulum] + 6.7022e-07 prot_P38571 [extracellular] → (13Z,16Z)-docosadienoic acid [endoplasmic reticulum] + cholesterol [endoplasmic reticulum] + H+ [endoplasmic reticulum]. (No1), encoded by LIPA.
- 10,13,16-docosatrienoyl-CoA [endoplasmic reticulum] + cholesterol [endoplasmic reticulum] + 2.69e-08 prot_P35610 [extracellular] → cholesterol-ester-10,13,16-docosa [endoplasmic reticulum] + CoA [endoplasmic reticulum]. (No1), encoded by SOAT1.